Path2Models BMID000000141225: Glycerophospholipid metabolism
Organism: Streptococcus pyogenes serotype M3 (strain SSI-1)
15 reactions and 19 genes.
The model assigns no subsystems; reactions are grouped by the KEGG pathway of their KEGG reaction, so a group may be only a fragment of its pathway. Arrows are two-way because the pipeline did not curate directions.

reaction | equation | compartment | EC | gene rule | PMID
MNXR2803_i: sn-Glycero-3-phosphoethanolamine glycerophosphohydrolase | H2O + sn-glycero-3-phosphoethanolamine zwitterion <-> H(+) + ethanolamine + sn-glycerol 3-phosphate(2-) | intracellular | 3.1.4.2, 3.1.4.46 | SPs1288 | -
MNXR6027_i: acyl-CoA:sn-glycerol-3-phosphate 1-O-acyltransferase | CoA + 1-acyl-sn-glycerol 3-phosphate <-> acyl-CoA + sn-glycerol 3-phosphate(2-) | intracellular | 2.3.1.15 | SPs0018 or SPs1230 or MetaCyc_GHDO_39_MONOMER or MetaCyc_GHDO_1289_MONOMER | -
MNXR7806_i: acyl-CoA:1-acyl-sn-glycerol-3-phosphate 2-O-acyltransferase | a 1,2-diacylglycerol-3-phosphate + CoA <-> 1-acyl-sn-glycerol 3-phosphate + acyl-CoA | intracellular | 2.3.1.51 | SPs0788 or MetaCyc_GHDO_844_MONOMER | -
MNXR14674_i: sn-Glycerol-3-phosphate:oxygen 2-oxidoreductase | dioxygen + sn-glycerol 3-phosphate(2-) <-> hydrogen peroxide + glycerone phosphate | intracellular | 1.1.3.21 | SPs0399 or MetaCyc_GHDO_443_MONOMER | -
MNXR2438_i: sn-Glycerol-3-phosphate:NAD+ 2-oxidoreductase | H(+) + NADH(2-) + glycerone phosphate <-> sn-glycerol 3-phosphate(2-) + NAD(+) | intracellular | 1.1.1.261, 1.1.1.8, 1.1.1.94 | SPs0167 | -
MNXR2439_i: sn-Glycerol-3-phosphate:NADP+ 2-oxidoreductase | H(+) + NADPH + glycerone phosphate <-> NADP(+) + sn-glycerol 3-phosphate(2-) | intracellular | 1.1.1.261, 1.1.1.94 | SPs0167 or MetaCyc_GHDO_204_MONOMER | -
MNXR2802_i: sn-Glycero-3-phosphocholine glycerophosphohydrolase | H2O + L-alpha-glycerophosphocholine <-> H(+) + sn-glycerol 3-phosphate(2-) + choline | intracellular | 3.1.4.2, 3.1.4.46 | SPs1288 | -
MNXR1099_i: CDP-diacylglycerol:sn-glycerol-3-phosphate 3-phosphatidyltransferase | H(+) + CMP + 3-(3-sn-phosphatidyl)-sn-glycerol 1-phosphate <-> a CDP-diacylglycerol + sn-glycerol 3-phosphate(2-) | intracellular | 2.7.8.5 | SPs1843 or MetaCyc_GHDO_1910_MONOMER | -
MNXR5890_i: CTP:phosphatidate cytidyltransferase | H(+) + diphosphate(3-) + a CDP-diacylglycerol <-> H(+) + a 1,2-diacylglycerol-3-phosphate + CTP(3-) | intracellular | 2.7.7.41 | SPs1692 or MetaCyc_GHDO_1757_MONOMER | -
MNXR1417_i: ATP:1,2-diacylglycerol 3-phosphotransferase | H(+) + a 1,2-diacylglycerol-3-phosphate + ADP <-> ATP + 1,2-diacyl-sn-glycerol | intracellular | 2.7.1.107 | SPs1521 or MetaCyc_GHDO_1581_MONOMER | -
MNXR4097_i: 1,2-diacyl-sn-glycerol 3-phosphate phosphohydrolase | 1,2-diacyl-sn-glycerol + phosphate <-> a 1,2-diacylglycerol-3-phosphate + H2O | intracellular | 3.1.3.4, 3.1.3.81 | SPs1521 | -
MNXR61271_i: CTP:1,2-diacyl-sn-glycerol 3-phosphotransferase | H(+) + a 1,2-diacylglycerol-3-phosphate + CDP <-> 1,2-diacyl-sn-glycerol + CTP(3-) | intracellular | 2.7.1.174 | SPs1521 | -
MNXR59314_i: CDP-diacylglycerol:phosphatidylglycerol 3-phosphatidyltransferase | H(+) + CMP + a cardiolipin <-> a CDP-diacylglycerol + sn-glycerol 3-phosphate(2-) | intracellular | 2.7.8.-, 2.7.8.5 | SPs1052 or MetaCyc_GHDO_1108_MONOMER | -
MNXR56282_i: R07390 | alditol + a cardiolipin <-> 2 sn-glycerol 3-phosphate(2-) | intracellular | 2.7.8.- | SPs1052 or MetaCyc_GHDO_1108_MONOMER | -
MNXR56093_i: Phosphatidylglycerophosphate phosphohydrolase | H2O + 3-(3-sn-phosphatidyl)-sn-glycerol 1-phosphate <-> sn-glycerol 3-phosphate(2-) + phosphate | intracellular | 3.1.3.27 | - | -